One subsystem of I46 (AGStecher/OMM12-Resource), a genome-scale metabolic model of [Clostridium] innocuum: 3 reactions and 3 genes.

- H2O + L-Glutamine + PRPP -> PPi + H+ + L-Glutamate + 5-Phosphoribosylamine in the cytosol. 5-phosphoribosylamine:diphosphate phospho-alpha-D-ribosyltransferase (glutamate-amidating) (EC 2.4.2.14), encoded by QQR26617_1.
- ATP + Glycine + 5-Phosphoribosylamine -> Phosphate + H+ + ADP + GAR in the cytosol. 5-Phospho-D-ribosylamine:glycine ligase (ADP-forming) (EC 6.3.4.13, 6.3.1.3), encoded by QQR24636_1.
- ATP + 5'-Phosphoribosylformylglycinamidine -> Phosphate + H+ + ADP + AIR in the cytosol. 2-(Formamido)-N1-(5-phosphoribosyl)acetamidine cyclo-ligase (ADP-forming) (EC 6.3.3.1), encoded by QQR24484_1.

Genes: QQR26617_1, QQR24636_1, QQR24484_1

Subsystem: 5-aminoimidazole ribonucleotide biosynthesis II